2-Oxocarboxylic acid metabolism - Escherichia coli O157:H7 EC4115 (EHEC)
KEGG pathway ecf01210
Organism: Escherichia coli O157:H7 EC4115 (EHEC) (Prokaryotes > Bacteria > Enterobacteria > Escherichia)
Projected from a reference pathway through KEGG orthologs, so not all of it need apply to this organism.
Class: Pathway map

2-Oxocarboxylic acids, also called 2-oxo acids and alpha-keto acids, are the most elementary set of metabolites that includes pyruvate (2-oxopropanoate), 2-oxobutanoate, oxaloacetate (2-oxosuccinate) and 2-oxoglutarate. This diagram illustrates the architecture of chain extension and modification reaction modules for 2-oxocarboxylic acids. The chain extension module RM001 is a tricarboxylic pathway where acetyl-CoA derived carbon is used to extend the chain length by one. The chain modification modules RM002 (including RM032) and RM033, together with a reductive amination step (RC00006 or RC00036), generate basic and branched-chain amino acids, respectively. The modification module RM030 is used in the biosynthesis of glucosinolates, a class of plant secondary metabolites, for conversion to oxime followed by addition of thio-glucose moiety. Furthermore, the chain extension from 2-oxoadipate to 2-oxosuberate is followed by coenzyme B biosynthesis in methonogenic archaea.

Valine/isoleucine biosynthesis, pyruvate => valine / 2-oxobutanoate => isoleucine (module M00019, complete in this genome):
Step 1: Pyruvate => (S)-2-Acetolactate. (S)-2-Acetolactate + CO2 <=> 2 Pyruvate (R00226, EC 2.2.1.6). Catalysed by acetolactate synthase I/II/III large subunit: ilvI (ECH74115_0086), ilvB (ECH74115_5104), ilvG (ECH74115_5202); acetolactate synthase I/III small subunit: ilvH (ECH74115_0087), ilvN (ECH74115_5103); acetolactate synthase II small subunit: ilvM (ECH74115_5203).
Step 2: (S)-2-Acetolactate <=> 3-Hydroxy-3-methyl-2-oxobutanoic acid (R05071, EC 1.1.1.86). Catalysed by ketol-acid reductoisomerase: ilvC (ECH74115_5208).
Step 3: 3-Hydroxy-3-methyl-2-oxobutanoic acid => (R)-2,3-Dihydroxy-3-methylbutanoate. (R)-2,3-Dihydroxy-3-methylbutanoate + NADP+ <=> 3-Hydroxy-3-methyl-2-oxobutanoic acid + NADPH + H+ (R04440, EC 1.1.1.86). Catalysed by ketol-acid reductoisomerase: ilvC.
- Alternative to steps 2-3: (S)-2-Acetolactate => (R)-2,3-Dihydroxy-3-methylbutanoate. (R)-2,3-Dihydroxy-3-methylbutanoate + NADP+ <=> (S)-2-Acetolactate + NADPH + H+ (R04439, EC 1.1.1.86). Catalysed by ketol-acid reductoisomerase: ilvC.
Step 4: (R)-2,3-Dihydroxy-3-methylbutanoate => 3-Methyl-2-oxobutanoic acid. (R)-2,3-Dihydroxy-3-methylbutanoate <=> 3-Methyl-2-oxobutanoic acid + H2O (R04441, EC 4.2.1.9). Catalysed by dihydroxy-acid dehydratase: ilvD (ECH74115_5205).
Step 5: 3-Methyl-2-oxobutanoic acid <=> L-Valine. L-Valine + 2-Oxoglutarate <=> 3-Methyl-2-oxobutanoic acid + L-Glutamate (R01214, EC 2.6.1.42). Catalysed by branched-chain amino acid aminotransferase: ilvE (ECH74115_5204).
Step 6: New starting compound: 2-Oxobutanoate => (S)-2-Aceto-2-hydroxybutanoate. Pyruvate + 2-Oxobutanoate <=> (S)-2-Aceto-2-hydroxybutanoate + CO2 (R08648, EC 2.2.1.6). Catalysed by acetolactate synthase I/II/III large subunit: ilvI, ilvB, ilvG; acetolactate synthase I/III small subunit: ilvH, ilvN; acetolactate synthase II small subunit: ilvM.
Step 7: (S)-2-Aceto-2-hydroxybutanoate <=> (R)-3-Hydroxy-3-methyl-2-oxopentanoate (R05069, EC 1.1.1.86). Catalysed by ketol-acid reductoisomerase: ilvC.
Step 8: (R)-3-Hydroxy-3-methyl-2-oxopentanoate => (R)-2,3-Dihydroxy-3-methylpentanoate. (R)-2,3-Dihydroxy-3-methylpentanoate + NADP+ <=> (R)-3-Hydroxy-3-methyl-2-oxopentanoate + NADPH + H+ (R05068, EC 1.1.1.86). Catalysed by ketol-acid reductoisomerase: ilvC.
Step 9: (R)-2,3-Dihydroxy-3-methylpentanoate => (S)-3-Methyl-2-oxopentanoic acid. (R)-2,3-Dihydroxy-3-methylpentanoate <=> (S)-3-Methyl-2-oxopentanoic acid + H2O (R05070, EC 4.2.1.9). Catalysed by dihydroxy-acid dehydratase: ilvD.
Step 10: (S)-3-Methyl-2-oxopentanoic acid <=> L-Isoleucine. L-Isoleucine + 2-Oxoglutarate <=> (S)-3-Methyl-2-oxopentanoic acid + L-Glutamate (R02199, EC 2.6.1.42). Catalysed by branched-chain amino acid aminotransferase: ilvE.

Citrate cycle, first carbon oxidation, oxaloacetate => 2-oxoglutarate (module M00010, complete in this genome):
Step 1: Oxaloacetate + Acetyl-CoA => Citrate. Citrate + CoA <=> Acetyl-CoA + H2O + Oxaloacetate (R00351, EC 2.3.3.1, 2.3.3.5). Catalysed by citrate synthase: gltA (ECH74115_0810); 2-methylcitrate synthase: prpC (ECH74115_0404).
Step 2: Citrate => Isocitrate. Citrate <=> cis-Aconitate + H2O (R01325, EC 4.2.1.3). Catalysed by aconitate hydratase 2 / 2-methylisocitrate dehydratase: acnB (ECH74115_0125); aconitate hydratase A / 2-methylisocitrate dehydratase: acnA (ECH74115_1910). Then: Isocitrate <=> cis-Aconitate + H2O (R01900, EC 4.2.1.3). Catalysed by aconitate hydratase 2 / 2-methylisocitrate dehydratase: acnB; aconitate hydratase A / 2-methylisocitrate dehydratase: acnA. Alternatively: Citrate <=> Isocitrate (R01324, EC 4.2.1.3). Catalysed by aconitate hydratase 2 / 2-methylisocitrate dehydratase: acnB; aconitate hydratase A / 2-methylisocitrate dehydratase: acnA.
Step 3: Isocitrate => 2-Oxoglutarate. Isocitrate + NADP+ <=> Oxalosuccinate + NADPH + H+ (R01899, EC 1.1.1.42). Catalysed by isocitrate dehydrogenase: icd (ECH74115_1598). Then: Oxalosuccinate <=> 2-Oxoglutarate + CO2 (R00268, EC 1.1.1.42). Catalysed by isocitrate dehydrogenase: icd. Alternatively: Isocitrate + NADP+ <=> 2-Oxoglutarate + CO2 + NADPH + H+ (R00267, EC 1.1.1.42). Catalysed by isocitrate dehydrogenase: icd.

Ornithine biosynthesis, glutamate => ornithine (module M00028, complete in this genome):
Step 1: L-Glutamate => N-Acetyl-L-glutamate. Acetyl-CoA + L-Glutamate <=> CoA + N-Acetyl-L-glutamate (R00259, EC 2.3.1.1). Catalysed by amino-acid N-acetyltransferase: argA (ECH74115_4083).
Step 2: N-Acetyl-L-glutamate => N-Acetyl-L-glutamate 5-phosphate. ATP + N-Acetyl-L-glutamate <=> ADP + N-Acetyl-L-glutamate 5-phosphate (R02649, EC 2.7.2.8). Catalysed by acetylglutamate kinase: argB (ECH74115_5419).
Step 3: N-Acetyl-L-glutamate 5-phosphate => N-Acetyl-L-glutamate 5-semialdehyde. N-Acetyl-L-glutamate 5-semialdehyde + Orthophosphate + NADP+ <=> N-Acetyl-L-glutamate 5-phosphate + NADPH + H+ (R03443, EC 1.2.1.38). Catalysed by N-acetyl-gamma-glutamyl-phosphate reductase: argC (ECH74115_5418).
Step 4: N-Acetyl-L-glutamate 5-semialdehyde => N-Acetylornithine. N-Acetylornithine + 2-Oxoglutarate <=> N-Acetyl-L-glutamate 5-semialdehyde + L-Glutamate (R02283, EC 2.6.1.11). Catalysed by acetylornithine/N-succinyldiaminopimelate aminotransferase: argD (ECH74115_4669).
Step 5: N-Acetylornithine => L-Ornithine. N-Acetylornithine + H2O <=> Acetate + L-Ornithine (R00669, EC 3.5.1.16). Catalysed by acetylornithine deacetylase: argE (ECH74115_5417).

Leucine biosynthesis, 2-oxoisovalerate => 2-oxoisocaproate (module M00432, complete in this genome):
Step 1: 3-Methyl-2-oxobutanoic acid + Acetyl-CoA => alpha-Isopropylmalate. alpha-Isopropylmalate + CoA <=> Acetyl-CoA + 3-Methyl-2-oxobutanoic acid + H2O (R01213, EC 2.3.3.13). Catalysed by 2-isopropylmalate synthase: leuA (ECH74115_0081).
Step 2: alpha-Isopropylmalate => (2R,3S)-3-Isopropylmalate. alpha-Isopropylmalate <=> 2-Isopropylmaleate + H2O (R03968, EC 4.2.1.33). Catalysed by 3-isopropylmalate/(R)-2-methylmalate dehydratase large subunit: leuC (ECH74115_0079); 3-isopropylmalate/(R)-2-methylmalate dehydratase small subunit: leuD (ECH74115_0078). Then: (2R,3S)-3-Isopropylmalate <=> 2-Isopropylmaleate + H2O (R04001, EC 4.2.1.33). Catalysed by 3-isopropylmalate/(R)-2-methylmalate dehydratase large subunit: leuC; 3-isopropylmalate/(R)-2-methylmalate dehydratase small subunit: leuD.
Step 3: (2R,3S)-3-Isopropylmalate => 4-Methyl-2-oxopentanoate. (2R,3S)-3-Isopropylmalate + NAD+ <=> (2S)-2-Isopropyl-3-oxosuccinate + NADH + H+ (R04426, EC 1.1.1.85). Catalysed by 3-isopropylmalate dehydrogenase: leuB (ECH74115_0080). Then: 4-Methyl-2-oxopentanoate + CO2 <=> (2S)-2-Isopropyl-3-oxosuccinate (R01652). Non-enzymatic.

Pyruvate oxidation, pyruvate => acetyl-CoA (module M00307, complete in this genome):
Step 1: Pyruvate + Thiamin diphosphate => 2-(alpha-Hydroxyethyl)thiamine diphosphate. Pyruvate + Thiamin diphosphate <=> 2-(alpha-Hydroxyethyl)thiamine diphosphate + CO2 (R00014, EC 1.2.4.1, 2.2.1.6). Catalysed by pyruvate dehydrogenase E1 component: aceE (ECH74115_0121); acetolactate synthase I/II/III large subunit: ilvI, ilvB, ilvG; acetolactate synthase I/III small subunit: ilvH, ilvN; acetolactate synthase II small subunit: ilvM.
Step 2: 2-(alpha-Hydroxyethyl)thiamine diphosphate + Enzyme N6-(lipoyl)lysine <=> [Dihydrolipoyllysine-residue acetyltransferase] S-acetyldihydrolipoyllysine + Thiamin diphosphate (R03270, EC 1.2.4.1). Catalysed by pyruvate dehydrogenase E1 component: aceE.
Step 3: [Dihydrolipoyllysine-residue acetyltransferase] S-acetyldihydrolipoyllysine => Acetyl-CoA + Enzyme N6-(dihydrolipoyl)lysine. Acetyl-CoA + Enzyme N6-(dihydrolipoyl)lysine <=> CoA + [Dihydrolipoyllysine-residue acetyltransferase] S-acetyldihydrolipoyllysine (R02569, EC 2.3.1.12). Catalysed by pyruvate dehydrogenase E2 component (dihydrolipoyllysine-residue acetyltransferase): aceF (ECH74115_0122).
- Alternative to steps 1-3: Pyruvate => Acetyl-CoA. Pyruvate + CoA + NAD+ <=> Acetyl-CoA + CO2 + NADH + H+ (R00209, EC 1.2.1.104). Catalysed by pyruvate dehydrogenase E1 component: aceE; dihydrolipoyl dehydrogenase: lpdA (ECH74115_0123); pyruvate dehydrogenase E2 component (dihydrolipoyllysine-residue acetyltransferase): aceF. Alternatively: 2 Reduced ferredoxin + Acetyl-CoA + CO2 + 2 H+ <=> 2 Oxidized ferredoxin + Pyruvate + CoA (R01196, EC 1.2.7.1). Catalysed by pyruvate-ferredoxin/flavodoxin oxidoreductase: ydbK (ECH74115_1998). Alternatively: Pyruvate + CoA + Oxidized flavodoxin <=> Acetyl-CoA + CO2 + Reduced flavodoxin (R10866, EC 1.2.8.1). Catalysed by pyruvate-ferredoxin/flavodoxin oxidoreductase: ydbK.
Step 4: Enzyme N6-(dihydrolipoyl)lysine => Enzyme N6-(lipoyl)lysine. Enzyme N6-(dihydrolipoyl)lysine + NAD+ <=> Enzyme N6-(lipoyl)lysine + NADH + H+ (R07618, EC 1.8.1.4). Catalysed by dihydrolipoyl dehydrogenase: lpdA.

Isoleucine biosynthesis, pyruvate => 2-oxobutanoate (module M00535, partly present):
Step 1: Pyruvate => (R)-2-Methylmalate. Reaction R07399. No gene is listed for this step.
Step 2: (R)-2-Methylmalate => 2-Methylmaleate. (R)-2-Methylmalate <=> 2-Methylmaleate + H2O (R03896, EC 4.2.1.35). Catalysed by 3-isopropylmalate/(R)-2-methylmalate dehydratase large subunit: leuC; 3-isopropylmalate/(R)-2-methylmalate dehydratase small subunit: leuD.
Step 3: 2-Methylmaleate => D-erythro-3-Methylmalate. 2-Methylmaleate + H2O <=> D-erythro-3-Methylmalate (R03898, EC 4.2.1.35). Catalysed by 3-isopropylmalate/(R)-2-methylmalate dehydratase large subunit: leuC; 3-isopropylmalate/(R)-2-methylmalate dehydratase small subunit: leuD.
Step 4: D-erythro-3-Methylmalate => 2-Oxobutanoate. 2-Oxobutanoate + CO2 + NADH + H+ <=> D-erythro-3-Methylmalate + NAD+ (R00994, EC 1.1.1.85). Catalysed by 3-isopropylmalate dehydrogenase: leuB.

Further reactions:
- L-Aspartate => 4-Phospho-L-aspartate. ATP + L-Aspartate <=> ADP + 4-Phospho-L-aspartate (R00480, EC 2.7.2.4). Catalysed by aspartate kinase: lysC (ECH74115_5502).
- 4-Phospho-L-aspartate => L-Aspartate 4-semialdehyde. L-Aspartate 4-semialdehyde + Orthophosphate + NADP+ <=> 4-Phospho-L-aspartate + NADPH + H+ (R02291, EC 1.2.1.11). Catalysed by aspartate-semialdehyde dehydrogenase: asd (ECH74115_4745).
- 2-Oxoglutarate <=> L-Glutamate. L-Alanine + 2-Oxoglutarate <=> Pyruvate + L-Glutamate (R00258, EC 2.6.1.2). Catalysed by alanine-synthesizing transaminase: ECH74115_3429.
- Links 2-Oxoglutarate + L-Phenylalanine and L-Glutamate + Phenylpyruvate. L-Phenylalanine + 2-Oxoglutarate <=> Phenylpyruvate + L-Glutamate (R00694, EC 2.6.1.1). Catalysed by aspartate aminotransferase: aspC (ECH74115_1089).
- Links 2-Oxoglutarate + L-Tyrosine and L-Glutamate + 3-(4-Hydroxyphenyl)pyruvate. L-Tyrosine + 2-Oxoglutarate <=> 3-(4-Hydroxyphenyl)pyruvate + L-Glutamate (R00734, EC 2.6.1.1). Catalysed by aspartate aminotransferase: aspC.
- 2-Oxoglutarate => Succinyl-CoA. 2-Oxoglutarate + CoA + NAD+ <=> Succinyl-CoA + CO2 + NADH + H+ (R08549, EC 1.2.1.105). Catalysed by 2-oxoglutarate dehydrogenase E1 component: sucA (ECH74115_0818); dihydrolipoyl dehydrogenase: lpdA; 2-oxoglutarate dehydrogenase E2 component (dihydrolipoamide succinyltransferase): sucB (ECH74115_0819).
- 2-Oxoadipate => Glutaryl-CoA. 2-Oxoadipate + CoA + NAD+ <=> Glutaryl-CoA + CO2 + NADH + H+ (R01933, EC 1.2.1.-). Catalysed by dihydrolipoyl dehydrogenase: lpdA; 2-oxoglutarate dehydrogenase E2 component (dihydrolipoamide succinyltransferase): sucB.
- 3-Methyl-2-oxobutanoic acid => 2-Methylpropanoyl-CoA. 3-Methyl-2-oxobutanoic acid + CoA + NAD+ <=> 2-Methylpropanoyl-CoA + CO2 + NADH + H+ (R01210, EC 1.2.1.25). Catalysed by dihydrolipoyl dehydrogenase: lpdA.
- 2-Oxobutanoate <=> (S)-2-Aminobutanoate. (S)-2-Aminobutanoate + 2-Oxoglutarate <=> 2-Oxobutanoate + L-Glutamate (R10991, EC 2.6.1.42). Catalysed by branched-chain amino acid aminotransferase: ilvE.
- (S)-3-Methyl-2-oxopentanoic acid => (S)-2-Methylbutanoyl-CoA. (S)-3-Methyl-2-oxopentanoic acid + CoA + NAD+ <=> (S)-2-Methylbutanoyl-CoA + CO2 + NADH + H+ (R03171, EC 1.2.1.25). Catalysed by dihydrolipoyl dehydrogenase: lpdA.
- Oxaloacetate <=> L-Aspartate. L-Aspartate + 2-Oxoglutarate <=> Oxaloacetate + L-Glutamate (R00355, EC 2.6.1.1). Catalysed by aspartate aminotransferase: aspC.
- alpha-Isopropylmalate => (2R,3S)-3-Isopropylmalate. (2R,3S)-3-Isopropylmalate <=> alpha-Isopropylmalate (R10170, EC 4.2.1.33). Catalysed by 3-isopropylmalate/(R)-2-methylmalate dehydratase large subunit: leuC; 3-isopropylmalate/(R)-2-methylmalate dehydratase small subunit: leuD.
- (2R,3S)-3-Isopropylmalate => 4-Methyl-2-oxopentanoate. (2R,3S)-3-Isopropylmalate + NAD+ <=> 4-Methyl-2-oxopentanoate + CO2 + NADH + H+ (R10052, EC 1.1.1.85). Catalysed by 3-isopropylmalate dehydrogenase: leuB.
- 4-Methyl-2-oxopentanoate <=> L-Leucine. L-Leucine + 2-Oxoglutarate <=> 4-Methyl-2-oxopentanoate + L-Glutamate (R01090, EC 2.6.1.42). Catalysed by branched-chain amino acid aminotransferase: ilvE.
- 4-Methyl-2-oxopentanoate => 3-Methylbutanoyl-CoA. 4-Methyl-2-oxopentanoate + CoA + NAD+ <=> 3-Methylbutanoyl-CoA + CO2 + NADH + H+ (R01651, EC 1.2.1.25). Catalysed by dihydrolipoyl dehydrogenase: lpdA.
- 2-(2'-Methylthio)ethylmalic acid <=> 3-(2'-Methylthio)ethylmalic acid (R08620, EC 4.2.1.170). Catalysed by 3-isopropylmalate/(R)-2-methylmalate dehydratase large subunit: leuC.
- Links 2-Oxo-5-methylthiopentanoic acid and Homomethionine. 2-Oxo-5-methylthiopentanoic acid + L-Amino acid <=> Homomethionine + 2-Oxo acid (R08622, EC 2.6.1.-). Catalysed by branched-chain amino acid aminotransferase: ilvE.
- 2-(3'-Methylthio)propylmalic acid <=> 3-(3'-Methylthio)propylmalic acid (R08624, EC 4.2.1.170). Catalysed by 3-isopropylmalate/(R)-2-methylmalate dehydratase large subunit: leuC.
- Links 2-Oxo-6-methylthiohexanoic acid and Dihomomethionine. 2-Oxo-6-methylthiohexanoic acid + L-Amino acid <=> Dihomomethionine + 2-Oxo acid (R08626, EC 2.6.1.-). Catalysed by branched-chain amino acid aminotransferase: ilvE.
- 2-(4'-Methylthio)butylmalic acid <=> 3-(4'-Methylthio)butylmalic acid (R08628, EC 4.2.1.170). Catalysed by 3-isopropylmalate/(R)-2-methylmalate dehydratase large subunit: leuC.
- 2-(5'-Methylthio)pentylmalic acid <=> 3-(5'-Methylthio)pentylmalic acid (R08634, EC 4.2.1.170). Catalysed by 3-isopropylmalate/(R)-2-methylmalate dehydratase large subunit: leuC.
- 2-(6'-Methylthio)hexylmalic acid <=> 3-(6'-Methylthio)hexylmalic acid (R08641, EC 4.2.1.170). Catalysed by 3-isopropylmalate/(R)-2-methylmalate dehydratase large subunit: leuC.
- 2-(7'-Methylthio)heptylmalic acid <=> 3-(7'-Methylthio)heptylmalic acid (R08645, EC 4.2.1.170). Catalysed by 3-isopropylmalate/(R)-2-methylmalate dehydratase large subunit: leuC.

Modules complete in this genome:
- Valine/isoleucine biosynthesis, pyruvate => valine / 2-oxobutanoate => isoleucine (M00019)
- Ornithine biosynthesis, glutamate => ornithine (M00028)
- Citrate cycle, first carbon oxidation, oxaloacetate => 2-oxoglutarate (M00010)
- Citrate cycle, second carbon oxidation, 2-oxoglutarate => oxaloacetate (M00011)
- Leucine biosynthesis, 2-oxoisovalerate => 2-oxoisocaproate (M00432)
- Pyruvate oxidation, pyruvate => acetyl-CoA (M00307)

Related pathways:
- Citrate cycle (TCA cycle); Arginine biosynthesis; Alanine, aspartate and glutamate metabolism; Glycine, serine and threonine metabolism; Cysteine and methionine metabolism; Valine, leucine and isoleucine biosynthesis; Lysine biosynthesis; Lysine degradation; Pyruvate metabolism; Propanoate metabolism; Methane metabolism
